AGORA2 Lachnoclostridium sp YL32: Reactions with no subsystem
Organism: Lachnoclostridium sp YL32
1 reaction.

reaction | equation | compartment | EC | gene rule | PMID
bio1 | 0.0030965 10-Formyltetrahydrofolate + 0.0030965 2-Demethylmenaquinone 8 + 0.0030965 5-Methyltetrahydrofolate + 0.0030965 acyl carrier protein + 0.025011 Peptidoglycan polymer (n subunits) + 0.0030965 Adenosylcobalamin + 0.42793 L-alanine + 0.0030965 S-Adenosyl-L-methionine + 0.2467 L-arginine + 0.20083 L-asparagine + 0.20083 L-aspartate + 40.1102 ATP + 0.0030965 calcium(2+) + 0.0030965 Chloride + 0.010648 cardiolipin (tetraoctadecanoyl, n-C18:0) + 0.010648 cardiolipin (14-methyl-hexadecanoyl, anteiso-C17) + 0.010648 cardiolipin (15-methyl-hexadecanoyl, iso-C17) + 0.0030965 CoA + 0.0030965 Co2+ + 0.084104 CTP + 0.0030965 Cu2+ + 0.076147 L-cysteine + 0.01663 dATP + 0.015412 dCTP + 0.015412 dGTP + DNA replication + 0.01663 dTTP + 0.0030965 FAD + 0.0030965 Fe2+ + 0.0030965 Fe3+ + 0.21909 L-glutamine + 0.21909 L-glutamate + 0.50987 Glycine + 0.001806 glycerol teichoic acid (n=45), linked, unsubstituted + 0.001806 glycerol teichoic acid (n=45), linked, D-ala substituted + 0.001806 glycerol teichoic acid (n=45), linked, glucose substituted + 0.0030965 Reduced glutathione + 0.13541 GTP + 35.5403 H2O + 0.079264 L-histidine + 0.2418 L-isoleucine + 0.0030965 potassium + 0.37539 L-leucine + 0.28544 L-lysine + 0.1278 L-methionine + 0.0030965 magnesium + 0.0030965 Mn2+ + 0.0030965 Menaquinone 8 + 0.0030965 NAD+ + 0.0030965 NADP+ + 0.010648 phosphatidylethanolamine (dioctadecanoyl, n-C18:0) + 0.010648 Phosphatidylethanolamine (14-methyl-hexadecanoyl, anteiso-C17) + 0.010648 Phosphatidylethanolamine (15-methyl-hexadecanoyl, iso-C17) + 0.010648 Phosphatidylglycerol (dioctadecanoyl, n-C18:0) + 0.010648 Phosphatidylglycerol (14-methyl-hexadecanoyl, anteiso-C17) + 0.010648 Phosphatidylglycerol (15-methyl-hexadecanoyl, iso-C17) + 0.15452 L-phenylalanine + 0.0030965 Protoheme + 0.18435 L-proline + Protein biosynthesis + 0.0030965 Putrescine + 0.0030965 Pyridoxal 5-phosphate + 0.0030965 Ubiquinone-8 + 0.0030965 Riboflavin + RNA transcription + 0.17946 L-serine + 0.0030965 Siroheme + 0.0030965 sulfate + 0.0030965 Spermidine + 0.001885 minor teichoic acid (acetylgalactosamine glucose phosphate, n=30) + 0.0030965 5,6,7,8-Tetrahydrofolate + 0.0030965 Thiamine diphosphate + 0.21107 L-threonine + 0.047202 L-tryptophan + 0.12068 L-tyrosine + 0.025011 Undecaprenyl diphosphate + 0.090832 UTP + 0.35223 L-valine + 0.0030965 Zinc → 0.025011 Peptidoglycan polymer (n-1 subunits) + 40 ADP + 0.0030965 apoprotein + Produced biomass + 0.0030965 Cobinamide + 0.0030965 5,6-Dimethylbenzimidazole + 40 H+ + 39.9969 phosphate + 0.4846 Diphosphate | cytoplasm | - | - | -